Cardiolipin Biosynthesis CL(16:0/18:0/22:5(4Z,7Z,10Z,13Z,16Z)/16:0) (SMP0077334, PW078350)

Organism: Bos taurus
Category: Metabolic

Description
Cardiolipin (CL) is an important component of the inner mitochondrial membrane where it constitutes about 20% of the total lipid composition. It is essential for the optimal function of numerous enzymes that are involved in mitochondrial energy metabolism. (Wikipedia) Cardiolipin biosynthesis occurs mainly in the mitochondria, but there also exists an alternative synthesis route for CDP-diacylglycerol that takes place in the endoplasmic reticulum. This second route may supplement this pathway. All membrane-localized enzymes are coloured dark green in the image. First, dihydroxyacetone phosphate (or glycerone phosphate) from glycolysis is used by the cytosolic enzyme glycerol-3-phosphate dehydrogenase [NAD(+)] to synthesize sn-glycerol 3-phosphate. Second, the mitochondrial outer membrane enzyme glycerol-3-phosphate acyltransferase esterifies an acyl-group to the sn-1 position of sn-glycerol 3-phosphate to form 1-acyl-sn-glycerol 3-phosphate (lysophosphatidic acid or LPA). Third, the enzyme 1-acyl-sn-glycerol-3-phosphate acyltransferase converts LPA into phosphatidic acid (PA or 1,2-diacyl-sn-glycerol 3-phosphate) by esterifying an acyl-group to the sn-2 position of the glycerol backbone. PA is then transferred to the inner mitochondrial membrane to continue cardiolipin synthesis. Fourth, magnesium-dependent phosphatidate cytidylyltransferase catalyzes the conversion of PA into CDP-diacylglycerol. Fifth, CDP-diacylglycerol--glycerol-3-phosphate 3-phosphatidyltransferase synthesizes phosphatidylglycerophosphate (PGP). Sixth, phosphatidylglycerophosphatase and protein-tyrosine phosphatase dephosphorylates PGP to form phosphatidylglycerol (PG). Last, cardiolipin synthase catalyzes the synthesis of cardiolipin by transferring a phosphatidyl group from a second CDP-diacylglycerol to PG. It requires a divalent metal cation cofactor.

Reactions and transport
1. NADH + Dihydroxyacetone phosphate + Hydrogen Ion => NAD + Glycerol 3-phosphate; enzyme: Glycerol-3-phosphate dehydrogenase [NAD(+)], cytoplasmic (GPD1)
2. Palmityl-CoA + Glycerol 3-phosphate => Coenzyme A + LPA(16:0/0:0); enzyme: Dihydroxyacetone phosphate acyltransferase (GNPAT)
3. Stearoyl-CoA + LPA(16:0/0:0) => Coenzyme A + PA(16:0/18:0); enzyme: 1-acyl-sn-glycerol-3-phosphate acyltransferase delta (AGPAT4)
4. Transport: PA(16:0/18:0) [Mitochondrial Outer Membrane] => PA(16:0/18:0) [Mitochondrial Inner Membrane]
5. Cytidine triphosphate + PA(16:0/18:0) => CDP-DG(16:0/18:0) + Pyrophosphate; enzyme: Phosphatidate cytidylyltransferase 2 (CDS2); EC 2.7.7.41
6. CDP-DG(16:0/18:0) + Glycerol 3-phosphate => Cytidine monophosphate + PGP(16:0/18:0); enzyme: CDP-diacylglycerol--glycerol-3-phosphate 3-phosphatidyltransferase, mitochondrial (PGS1); EC 2.7.8.5
7. Water + PGP(16:0/18:0) => PG(16:0/18:0) + Phosphate; enzyme: Protein tyrosine phosphatase, mitochondrial 1 (PTPMT1)
8. PG(16:0/18:0) + CDP-DG(22:5(4Z,7Z,10Z,13Z,16Z)/16:0) => Cytidine monophosphate + CL(16:0/18:0/22:5(4Z,7Z,10Z,13Z,16Z)/16:0); enzyme: CRLS1 protein (CRLS1)

Linked pathways
Glycolysis via Dihydroxyacetone phosphate

Proteins
Glycerol-3-phosphate dehydrogenase [NAD(+)], cytoplasmic (GPD1, Q5EA88); Phosphatidate cytidylyltransferase 2 (CDS2, A0JNC1); Dihydroxyacetone phosphate acyltransferase (GNPAT, A4IF87); CDP-diacylglycerol--glycerol-3-phosphate 3-phosphatidyltransferase, mitochondrial (PGS1, Q2KJ28); CRLS1 protein (CRLS1, A5PJS7); Protein tyrosine phosphatase, mitochondrial 1 (PTPMT1, Q2NKZ7); 1-acyl-sn-glycerol-3-phosphate acyltransferase delta (AGPAT4, Q5E9R2)

Metabolites
CDP-DG(16:0/18:0); CDP-DG(22:5(4Z,7Z,10Z,13Z,16Z)/16:0); CL(16:0/18:0/22:5(4Z,7Z,10Z,13Z,16Z)/16:0); Coenzyme A; Cytidine monophosphate; Cytidine triphosphate; Dihydroxyacetone phosphate; Glycerol 3-phosphate; Hydrogen Ion; LPA(16:0/0:0); NAD; NADH; PA(16:0/18:0); PG(16:0/18:0); PGP(16:0/18:0); Palmityl-CoA; Phosphate; Pyrophosphate; Stearoyl-CoA; Water